Path2Models BMID000000141807: Xylene degradation
Organism: Methylobacterium sp. (strain 4-46)
14 reactions and 17 genes.
The model assigns no subsystems; reactions are grouped by the KEGG pathway of their KEGG reaction, so a group may be only a fragment of its pathway. Arrows are two-way because the pipeline did not curate directions.

reaction | equation | compartment | EC | gene rule | PMID
MNXR59820_i: R05291 | H(+) + p-toluate + dioxygen + NADPH <=> cis-1,2-dihydroxy-4-methylcyclohexa-3,5-diene-1-carboxylate + NADP(+) | intracellular | 1.14.12.- | M446_1324 or M446_1325 or M446_1326 | -
MNXR55868_i: R05290 | H(+) + NADH(2-) + p-toluate + dioxygen <=> cis-1,2-dihydroxy-4-methylcyclohexa-3,5-diene-1-carboxylate + NAD(+) | intracellular | 1.14.12.-, 1.14.12.10 | M446_1324 or M446_1325 or M446_1326 | -
MNXR55217_i: cis-1,2-Dihydroxy-4-methylcyclohexa-3,5-diene-1-carboxylate:NAD+ oxidoreductase (decarboxylating) | H(+) + NADH(2-) + CO(2) + 4-methylcatechol <=> H(+) + cis-1,2-dihydroxy-4-methylcyclohexa-3,5-diene-1-carboxylate + NAD(+) | intracellular | 1.3.1.67 | M446_1327 | -
MNXR56608_i: cis-1,2-Dihydroxy-4-methylcyclohexa-3,5-diene-1-carboxylate:NADP+ oxidoreductase (decarboxylating) | CO(2) + NADPH + 4-methylcatechol <=> cis-1,2-dihydroxy-4-methylcyclohexa-3,5-diene-1-carboxylate + NADP(+) | intracellular | 1.3.1.67 | M446_1327 | -
MNXR16097_i: R05428 | H(+) + NADH(2-) + dioxygen + o-toluate <=> 1,6-dihydroxy-2-methylcyclohexa-2,4-diene-1-carboxylate + NAD(+) | intracellular | 1.14.12.- | M446_1324 or M446_1325 or M446_1326 | -
MNXR1532_i: 1,2-Dihydroxy-6-methylcyclohexa-3,5-dienecarboxylate:NAD+ oxidoreductase (decarboxylating) | 1,6-dihydroxy-2-methylcyclohexa-2,4-diene-1-carboxylate + NAD(+) <=> NADH(2-) + 3-methylcatechol + CO(2) | intracellular | 1.3.1.68 | M446_1327 | -
MNXR55216_i: 1,6-dihydroxy-5-methylcyclohexa-2,4-dienecarboxylate:NAD+ oxidoreductase (decarboxylating) | H(+) + NAD(+) + 1,2-Dihydroxy-3-methylcyclohexa-3,5-dienecarboxylate <=> H(+) + NADH(2-) + 3-methylcatechol + CO(2) | intracellular | 1.3.1.- | M446_1327 | -
MNXR54922_i: 2-Oxo-5-methyl-cis-muconate carboxy-lyase | H(+) + 5-methyl-2-oxo-3-hexene-1,6-dioate <=> CO(2) + 2-Hydroxy-cis-hex-2,4-dienoate | intracellular | 4.1.1.77 | M446_1050 | -
MNXR55808_i: R05297 | 2-Hydroxy-cis-hex-2,4-dienoate + H2O <=> 4-hydroxy-2-oxohexanoate | intracellular | 4.2.1.132, 4.2.1.80 | - | -
MNXR2998_i: R05298 | pyruvate + propanal <=> 4-hydroxy-2-oxohexanoate | intracellular | 4.1.3.-, 4.1.3.39 | - | -
MNXR31928_i: R05665 | H(+) + NADH(2-) + dioxygen + m-toluate <=> NAD(+) + 1,2-Dihydroxy-3-methylcyclohexa-3,5-dienecarboxylate | intracellular | 1.14.12.-, 1.14.12.10 | M446_1324 or M446_1325 or M446_1326 | -
MNXR15981_i: R05247 | H(+) + NADH(2-) + dioxygen + p-cumate <=> cis-5,6-dihydroxy-4-isopropylcyclohexa-1,3-dienecarboxylate + NAD(+) | intracellular | 1.13.11.-, 1.14.12.- | M446_2274 or M446_5690 | -
MNXR353_i: acetaldehyde:NAD+ oxidoreductase (CoA-acetylating) | H(+) + NADH(2-) + acetyl-CoA(4-) <=> CoA + acetaldehyde + NAD(+) | intracellular | 1.2.1.10 | MetaCyc_GI2I_534_MONOMER or MetaCyc_GI2I_1184_MONOMER or MetaCyc_GI2I_2800_MONOMER or MetaCyc_GI2I_3214_MONOMER or MetaCyc_GI2I_3507_MONOMER or MetaCyc_GI2I_3647_MONOMER or MetaCyc_GI2I_3884_MONOMER or MetaCyc_GI2I_3897_MONOMER or MetaCyc_GI2I_6895_MONOMER | -
MNXR30526_i: 2-Hydroxy-5-methyl-cis,cis-muconate 2-Oxo-5-methyl-cis-muconate isomerase | 2-Hydroxy-5-methyl-cis,cis-muconate <=> 5-methyl-2-oxo-3-hexene-1,6-dioate | intracellular | 5.3.2.- | M446_5607 | -